mitocore_v1.01 (Rmayana/frontier-research-harness): Reactions with no subsystem
Organism: an organism or community that the file does not name
104 reactions.

1. Objective Function - ATP (R_OF_ATP_MitoCore)
   H2O + ATP => ADP + Orthophosphate + H + Biomass  (cytosol)

2. Objective Function - Heme (R_OF_HEME_MitoCore)
   Heme => Biomass  (mitochondrion)

3. Isocitrate dehydrogenase (NADP+) (R_ICDHyrm)
   NADP + Isocitrate <=> NADPH + 2-Oxoglutarate + CO2  (mitochondrion)

4. glutamic pyruvate transaminase (alanine aminotransferase) 2 (R_r0081)
   2-Oxoglutarate + L-Alanine <=> Pyruvate + L-Glutamate  (mitochondrion)

5. Objective Function - Protein Synthesis (R_OF_PROTEIN_MitoCore)
   0.19 L-Histidine + 0.43 L-Isoleucine + 0.82 L-Leucine + 0.89 L-Lysine + 0.23 L-Methionine + 0.39 L-Phenylalanine + 0.47 L-Threonine + 0.02 L-Tryptophan + 0.53 L-Valine + 0.54 L-Arginine + 0.53 L-Aspartate + 0.07 L-Cysteine + 0.58 L-Glutamate + 0.49 L-Glutamine + 0.81 Glycine + 0.62 L-Proline + 0.59 L-Serine + 0.24 L-Tyrosine + 0.42 L-Asparagine + 0.76 L-Alanine => Biomass  (mitochondrion)

6. branched chain amino-acid transaminase 2, mitochondrial (R_VALTAm)
   2-Oxoglutarate + L-Valine <=> L-Glutamate + 3-Methyl-2-oxobutanoic acid  (mitochondrion)

7. glutamate dehydrogenase [NAD(P)+] (R_GLUDxm)
   H2O + NAD + L-Glutamate => Ammonia + H + NADH + 2-Oxoglutarate  (mitochondrion)

8. D-lactate dehydrogenase (cytochrome) (R_LDH_Dm_MitoCore)
   NAD + (R)-Lactate <=> H + NADH + Pyruvate  (mitochondrion)

9. NADH dehydrogenase (R_CI_MitoCore)
   H [mitochondrion] + 3.996 Proton Motive Force [mitochondrion] + NADH [mitochondrion] + 0.999 Ubiquinone [mitochondrion] + 0.002 Oxygen [mitochondrion] <=> 3.996 Proton Motive Force [cytosol] + NAD [mitochondrion] + 0.999 Ubiquinol [mitochondrion] + 0.002 O2.- [mitochondrion]

10. ATP citrate lyase (R_ACITLm_MitoCore)
   ATP + CoA + Citrate => ADP + Orthophosphate + Acetyl-CoA + Oxaloacetate  (mitochondrion)

11. mitochondrial trifunctional protein (R_MTPC16_MitoCore)
   (S)-3-Hydroxyhexadecanoyl-CoA + H2O + NAD + CoA <=> NADH + H + Tetradecanoyl-CoA + Acetyl-CoA  (mitochondrion)

12. mitochondrial trifunctional protein (R_MTPC14_MitoCore)
   trans-Tetradec-2-enoyl-CoA + H2O + NAD + CoA <=> NADH + H + Lauroyl-CoA + Acetyl-CoA  (mitochondrion)

13. acetyl-CoA acyltransferase 2 (R_r0724)
   Acetyl-CoA + Decanoyl-CoA <=> CoA + 3-Oxododecanoyl-CoA  (mitochondrion)

14. 3-hydroxyacyl-CoA dehydrogenase (R_r0722)
   NAD + (S)-3-Hydroxydodecanoyl-CoA <=> H + NADH + 3-Oxododecanoyl-CoA  (mitochondrion)

15. acetyl-CoA acyltransferase 2 (R_r0634)
   Acetyl-CoA + Octanoyl-CoA <=> CoA + 3-Oxodecanoyl-CoA  (mitochondrion)

16. 3-hydroxyacyl-CoA dehydrogenase (R_r0726)
   (S)-Hydroxydecanoyl-CoA + NAD <=> 3-Oxodecanoyl-CoA + NADH + H  (mitochondrion)

17. acetyl-CoA acetyltransferase 1 (R_ACACT1rm)
   2 Acetyl-CoA <=> CoA + Acetoacetyl-CoA  (mitochondrion)

18. 3-hydroxy-3-methylglutaryl-CoA synthase 2 (mitochondrial) (R_HMGCOASim)
   H2O + Acetyl-CoA + Acetoacetyl-CoA => H + CoA + (S)-3-Hydroxy-3-methylglutaryl-CoA  (mitochondrion) Closed in the default model.

19. spermidine/spermine N1-acetyltransferase family member 2 (R_PTRCAT1m_MitoCore)
   Acetyl-CoA + Putrescine => H + CoA + N-Acetylputrescine  (mitochondrion)

20. monoamine oxidase B (R_APRTO2m_MitoCore)
   H2O + Oxygen + N-Acetylputrescine => Hydrogen peroxide + Ammonia + N4-Acetylaminobutanal  (mitochondrion)

21. long-chain acyl-CoA dehydrogenase (R_ACADLC14_MitoCore)
   H2O + Ubiquinone + Tetradecanoyl-CoA => Ubiquinol + trans-Tetradec-2-enoyl-CoA  (mitochondrion)

22. mitochondrial trans-2-enoyl-CoA reductase (R_MECR14C_MitoCore)
   trans-Tetradec-2-enoyl-CoA + NADPH + H => Tetradecanoyl-CoA + NADP  (mitochondrion)

23. enoyl CoA hydratase (R_r0660)
   (S)-3-Hydroxydodecanoyl-CoA <=> H2O + 2-trans-Dodecenoyl-CoA  (mitochondrion)

24. mitochondrial trans-2-enoyl-CoA reductase (R_r0638)
   H + NADPH + 2-trans-Dodecenoyl-CoA => NADP + Lauroyl-CoA  (mitochondrion)

25. enoyl CoA hydratase (R_r0728)
   (S)-Hydroxydecanoyl-CoA <=> H2O + trans-Dec-2-enoyl-CoA  (mitochondrion)

26. mitochondrial trans-2-enoyl-CoA reductase (R_r0735)
   H + NADPH + trans-Dec-2-enoyl-CoA => NADP + Decanoyl-CoA  (mitochondrion)

27. 3-hydroxyacyl-CoA dehydrogenase (R_r0730)
   (S)-3-Hydroxyoctanoyl-CoA + NAD <=> 3-Oxooctanoyl-CoA + NADH + H  (mitochondrion)

28. mitochondrial trans-2-enoyl-CoA reductase (R_r0791)
   H + NADPH + trans-Hex-2-enoyl-CoA => NADP + Hexanoyl-CoA  (mitochondrion)

29. 3-hydroxyacyl-CoA dehydrogenase (R_r0733)
   (S)-Hydroxyhexanoyl-CoA + NAD <=> 3-Oxohexanoyl-CoA + NADH + H  (mitochondrion)

30. short acyl-CoA dehydrogenase (R_r1446)
   Butanoyl-CoA + Ubiquinone => Crotonoyl-CoA + Ubiquinol  (mitochondrion)

31. R_r0678
   H + Acetyl-ACP + Malonyl-[acyl-carrier protein] => CO2 + acyl carrier protein + Acetoacetyl-ACP  (cytosol)

32. R_r0691
   NADP + (R)-3-Hydroxybutanoyl-ACP <=> H + NADPH + Acetoacetyl-ACP  (cytosol)

33. R_r0681
   (R)-3-Hydroxybutanoyl-ACP <=> H2O + But-2-enoyl-ACP  (cytosol)

34. R_r0682
   NADP + Butyryl-ACP <=> H + NADPH + But-2-enoyl-ACP  (cytosol)

35. R_r0760
   H + Malonyl-[acyl-carrier protein] + Butyryl-ACP => CO2 + acyl carrier protein + 3-Oxohexanoyl-ACP  (cytosol)

36. R_r0761
   NADP + D-3-Hydroxyhexanoyl-ACP <=> H + NADPH + 3-Oxohexanoyl-ACP  (cytosol)

37. R_r0762
   D-3-Hydroxyhexanoyl-ACP <=> H2O + (2E)-Hexenoyl-ACP  (cytosol)

38. R_r0763
   NADP + Hexanoyl-ACP <=> H + NADPH + (2E)-Hexenoyl-ACP  (cytosol)

39. R_r0764
   H + Malonyl-[acyl-carrier protein] + Hexanoyl-ACP => CO2 + acyl carrier protein + 3-Oxooctanoyl-ACP  (cytosol)

40. R_r0694
   NADP + (R)-3-Hydroxyoctanoyl-ACP <=> H + NADPH + 3-Oxooctanoyl-ACP  (cytosol)

41. R_r0695
   (R)-3-Hydroxyoctanoyl-ACP <=> H2O + (2E)-Octenoyl-ACP  (cytosol)

42. R_r0765
   NADP + Octanoyl-ACP <=> H + NADPH + (2E)-Octenoyl-ACP  (cytosol)

43. R_r0766
   H + Malonyl-[acyl-carrier protein] + Octanoyl-ACP => CO2 + acyl carrier protein + 3-Oxodecanoyl-ACP  (cytosol)

44. R_r0692
   NADP + (R)-3-Hydroxydecanoyl-ACP <=> H + NADPH + 3-Oxodecanoyl-ACP  (cytosol)

45. R_r0693
   (R)-3-Hydroxydecanoyl-ACP <=> H2O + (2E)-Decenoyl-ACP  (cytosol)

46. R_r0767
   NADP + Decanoyl-ACP <=> H + NADPH + (2E)-Decenoyl-ACP  (cytosol)

47. R_r0768
   H + Malonyl-[acyl-carrier protein] + Decanoyl-ACP => CO2 + acyl carrier protein + 3-Oxododecanoyl-ACP  (cytosol)

48. R_r0769
   NADP + D-3-Hydroxydodecanoyl-ACP <=> H + NADPH + 3-Oxododecanoyl-ACP  (cytosol)

49. R_r0770
   D-3-Hydroxydodecanoyl-ACP <=> H2O + (2E)-Dodecenoyl-ACP  (cytosol)

50. R_r0712
   NADP + Dodecanoyl-ACP <=> H + NADPH + (2E)-Dodecenoyl-ACP  (cytosol)

51. R_r0713
   H + Dodecanoyl-ACP + Malonyl-[acyl-carrier protein] => CO2 + acyl carrier protein + 3-Oxotetradecanoyl-ACP  (cytosol)

52. R_r0701
   NADP + (R)-3-Hydroxytetradecanoyl-ACP <=> NADPH + 3-Oxotetradecanoyl-ACP  (cytosol)

53. R_r0702
   (R)-3-Hydroxytetradecanoyl-ACP <=> H2O + (2E)-Tetradecenoyl-ACP  (cytosol)

54. R_r0771
   NADP + Myristoyl-ACP <=> H + NADPH + (2E)-Tetradecenoyl-ACP  (cytosol)

55. R_r0772
   H + Myristoyl-ACP + Malonyl-[acyl-carrier protein] => CO2 + acyl carrier protein + 3-Oxohexadecanoyl-ACP  (cytosol)

56. R_r0696
   NADP + (R)-3-Hydroxypalmitoyl-ACP <=> H + NADPH + 3-Oxohexadecanoyl-ACP  (cytosol)

57. R_r0697
   (R)-3-Hydroxypalmitoyl-ACP <=> H2O + (2E)-Hexadecenoyl-ACP  (cytosol)

58. R_r0773
   NADP + Palmitoyl-ACP <=> H + NADPH + (2E)-Hexadecenoyl-ACP  (cytosol)

59. branched-chain α-ketoacid dehydrogenase complex (R_r1154)
   NAD + 2-Oxobutanoate + CoA => NADH + CO2 + Propanoyl-CoA  (mitochondrion)

60. Methyltransferases (R_METAT2_MitoCore)
   S-Adenosyl-L-methionine => S-Adenosyl-L-homocysteine  (cytosol)

61. 3-mercaptopyruvate sulfurtransferase (R_MCPSTm_MitoCore)
   Cyanide ion + Mercaptopyruvate => H + Pyruvate + Thiocyanate  (mitochondrion)

62. 3-mercaptopyruvate sulfurtransferase (R_r0595m_MitoCore)
   H + Sulfite + Mercaptopyruvate => Pyruvate + Thiosulfate  (mitochondrion)

63. 3-mercaptopyruvate sulfurtransferase (R_r0595B_MitoCore)
   H + Sulfite + Mercaptopyruvate => Pyruvate + Thiosulfate  (cytosol)

64. aminomuconate-semialdehyde dehydrogenase (R_r0645)
   H2O + NAD + 2-Aminomuconate semialdehyde => 2 H + NADH + 2-Aminomuconate  (cytosol)

65. 2-aminomuconate reductase (NADH) (R_AMCOXO2_MitoCore)
   H2O + H + NADH + 2-Aminomuconate => Ammonia + NAD + 2-Oxoadipate  (cytosol)

66. L-lysine oxidase (R_LYSOXc_MitoCore)
   H2O + Oxygen + L-Lysine => Hydrogen peroxide + Ammonia + 6-Amino-2-oxohexanoate  (cytosol)

67. Non-Enzymatic (R_PPD2CSPc_MitoCore)
   6-Amino-2-oxohexanoate <=> H2O + delta1-Piperideine-2-carboxylate  (cytosol)

68. pyrroline-2-carboxylate reductase (R_1PPDCRc_MitoCore)
   H + delta1-Piperideine-2-carboxylate + NADH => L-Pipecolate + NAD  (cytosol)

69. L-pipecolate oxidase (R_LPCOXc_MitoCore)
   Oxygen + L-Pipecolate => Hydrogen peroxide + H + (S)-2,3,4,5-Tetrahydropyridine-2-carboxylate  (cytosol)

70. lysine 6-dehydrogenase (R_RE1254C)
   H2O + H + (S)-2,3,4,5-Tetrahydropyridine-2-carboxylate <=> L-2-Aminoadipate 6-semialdehyde  (cytosol)

71. L-aminoadipate-semialdehyde dehydrogenase (R_r0594)
   H2O + NAD + L-2-Aminoadipate 6-semialdehyde => 2 H + NADH + L-2-Aminoadipate  (cytosol)

72. pyrroline-2-carboxylate reductase (R_1PPDCRc_NADPH_MitoCore)
   H + delta1-Piperideine-2-carboxylate + NADPH => L-Pipecolate + NADP  (cytosol)

73. proline dehydrogenase (R_PROD2mB_MitoCore)
   Ubiquinone + L-Proline => H + Ubiquinol + (S)-1-Pyrroline-5-carboxylate  (mitochondrion)

74. aldehyde dehydrogenase (NAD+) (R_r0464c_MitoCore)
   H2O + NADP + 4-Aminobutyraldehyde => 2 H + NADPH + 4-Aminobutanoate  (cytosol)

75. Unknown (R_4aabutn_MitoCore)
   H2O + 4-Acetamidobutanoate => 4-Aminobutanoate + Acetate  (mitochondrion)

76. succinate-semialdehyde dehydrogenase (NAD+) (R_r0178)
   H2O + NAD + Succinate semialdehyde => 2 H + NADH + Succinate  (mitochondrion)

77. succinate dehydrogenase (R_CII_MitoCore)
   Ubiquinone + Succinate <=> Ubiquinol + Fumarate  (mitochondrion)

78. glutaminase (R_GLUN_MitoCore)
   H2O + L-Glutamine => Ammonia + L-Glutamate  (cytosol)

79. R_r0226
   H + NADPH + Dihydrofolate <=> NADP + Tetrahydrofolate  (mitochondrion)

80. formate---tetrahydrofolate ligase (R_FTHFLm)
   ATP + Tetrahydrofolate + Formate <=> 10-Formyltetrahydrofolate + ADP + Orthophosphate  (mitochondrion)

81. formyltetrahydrofolate dehydrogenase (R_FTHFDHm_MitoCore)
   10-Formyltetrahydrofolate + H2O + NADP => H + NADPH + CO2 + Tetrahydrofolate  (mitochondrion)

82. monoamine oxidase (R_AACTOORm_MitoCore)
   H2O + Oxygen + Aminoacetone => Hydrogen peroxide + Ammonia + Methylglyoxal  (mitochondrion)

83. lactoylglutathione lyase (R_LGTHLm_MitoCore)
   Methylglyoxal + Glutathione <=> (R)-S-Lactoylglutathione  (mitochondrion)

84. phenylalanine 4-monooxygenase (R_r0399)
   Oxygen + Tetrahydrobiopterin + L-Phenylalanine => H2O + Dihydrobiopterin + L-Tyrosine  (cytosol)

85. L-amino-acid oxidase (R_TYRTB_MitoCore)
   L-Tyrosine + H2O + Oxygen => Ammonia + Hydrogen peroxide + 3-(4-Hydroxyphenyl)pyruvate  (cytosol)

86. malonate-semialdehyde dehydrogenase (acetylating) (R_MMSAD3m2_MitoCore)
   NADP + CoA + 3-Oxopropanoate => NADPH + CO2 + Acetyl-CoA  (mitochondrion)

87. acetyl-CoA hydrolase (R_ACOAHi)
   H2O + Acetyl-CoA => H + CoA + Acetate  (cytosol)

88. alcohol dehydrogenase (NADP+) (R_ALCD2yf)
   NADP + Ethanol => H + NADPH + Acetaldehyde  (cytosol)

89. alcohol dehydrogenase (R_ALCD2if)
   NAD + Ethanol => H + NADH + Acetaldehyde  (cytosol)

90. adenylosuccinate lyase (R_ADSL1)
   N6-(1,2-Dicarboxyethyl)-AMP => AMP + Fumarate  (cytosol)

91. adenosine monophosphate deaminase 1 (R_AMPD1)
   H2O + H + AMP => Ammonia + IMP  (cytosol)

92. biliverdin reductase A (R_BILIRED2_MitoCore)
   H + NADH + Biliverdin => NAD + Bilirubin  (cytosol)

93. CDP-diacylglycerol---glycerol-3-phosphate 3-phosphatidyltransferase (R_PGPPTm)
   CDP-diacylglycerol + sn-Glycerol 3-phosphate => H + CMP + Phosphatidylglycerophosphate  (mitochondrion)

94. phosphatidylglycerophosphatase (R_PGPP_hsm_MitoCore)
   H2O + Phosphatidylglycerophosphate => Orthophosphate + Phosphatidylglycerol  (mitochondrion)

95. cardiolipin synthase (R_CLS_hsm_MitoCore)
   CDP-diacylglycerol + Phosphatidylglycerol => H + CMP + Cardiolipin  (mitochondrion)

96. Objective Function - Lipid synthesis (R_OF_LIPID_MitoCore)
   0.4 Phosphatidylcholine + 0.34 Phosphatidylethanolamine + 0.3 Phosphatidylserine + 0.18 Cardiolipin => Biomass  (mitochondrion)

97. cardiolipin synthase (R_CLPN_MitoCore)
   2 Phosphatidylglycerol <=> Cardiolipin + Glycerol  (mitochondrion)

98. glutathione-disulfide reductase (R_GTHO)
   H + NADPH + Glutathione disulfide => NADP + 2 Glutathione  (cytosol)

99. glutathione hydrolase (R_r0129)
   H2O + Glutathione => L-Glutamate + Cys-Gly  (cytosol)

100. ACOT2 MitoCore (R_ACOT2_MitoCore)
   Palmitoyl-CoA + H2O => CoA + Hexadecanoic acid  (mitochondrion)

101. long-chain acyl-CoA dehydrogenase (R_ACADLC16_MitoCore)
   H2O + Palmitoyl-CoA + Ubiquinone => Ubiquinol + (S)-3-Hydroxyhexadecanoyl-CoA  (mitochondrion)

102. mitochondrial trans-2-enoyl-CoA reductase (R_MECR16C_MitoCore)
   (S)-3-Hydroxyhexadecanoyl-CoA + NADPH + H => Palmitoyl-CoA + NADP  (mitochondrion)

103. glycerol-3-phosphate 1-O-acyltransferase (R_GPAMm_hsB_MitoCore)
   Palmitoyl-CoA + sn-Glycerol 3-phosphate => CoA + 1-Acyl-sn-glycerol 3-phosphate  (mitochondrion)

104. 1-acylglycerol-3-phosphate O-acyltransferase (R_AGPAT1B_MitoCore)
   Palmitoyl-CoA + 1-Acyl-sn-glycerol 3-phosphate => CoA + Phosphatidate  (mitochondrion)